One subsystem of output_pathwaytools_HS (PaulineGHG/aucomana), a genome-scale metabolic model of an organism or community that the file does not name: 4 reactions and 6 genes.

reaction | equation | compartment | EC | gene rule | PMID
phosphopyruvate hydratase | 2-phospho-D-glycerate <=> H2O + phosphoenolpyruvate | cytosol | - | EcHS_A2923 | -
pyruvate kinase I | H+ + phosphoenolpyruvate + ADP => pyruvate + ATP | cytosol | - | (EcHS_A1947) or (EcHS_A1757) | -
pyruvate dehydrogenase (cytochrome) | pyruvate + CoA + NAD+ => acetyl-CoA + CO2 + NADH | cytosol | - | EcHS_A0975 | -
2,3-bisphosphoglycerate-dependent phosphoglycerate mutase | 2-phospho-D-glycerate <=> 3-phospho-D-glycerate | cytosol | - | (EcHS_A3824) or (EcHS_A0809) | -

Subsystem: photosynthetic 3-hydroxybutanoate biosynthesis (engineered)